Metabolite Repair in an organism or community that the file does not name
Subsystem of SRR9206042.asm1 (Gibbons-Lab/2021_microbiome_course_data), a genome-scale metabolic model of an organism or community that the file does not name. It holds 8 reactions and 1 gene.
The model file names no subsystems; reactions are grouped by the subsystem or pathway that their identifiers have in BiGG, VMH, KEGG or MetaCyc, so a group may be only a fragment of its pathway.

1. NADH hydratase
   H2O + NADH -> (R)-NADHX  (cytosol)
   Genes: k141_44_494 (can also be spontaneous)

2. NADHX epimerase
   Adenosine 5'-(3-{5-[(2S)-5-carbamoyl-2-hydroxy-3,4-dihydropyridin-1-yl]-5-deoxy-?-D-ribofuranosyl} dihydrogen diphosphate) <-> (R)-NADHX  (cytosol)

3. NADH hydratase
   H2O + NADH -> Adenosine 5'-(3-{5-[(2S)-5-carbamoyl-2-hydroxy-3,4-dihydropyridin-1-yl]-5-deoxy-?-D-ribofuranosyl} dihydrogen diphosphate)  (cytosol)
   Genes: k141_44_494 (can also be spontaneous)

4. NADHX dehydratase
   ADP + Adenosine 5'-(3-{5-[(2S)-5-carbamoyl-2-hydroxy-3,4-dihydropyridin-1-yl]-5-deoxy-?-D-ribofuranosyl} dihydrogen diphosphate) -> AMP + H+ + NADH + Phosphate  (cytosol)

5. NADPH hydratase
   H2O + NADPH -> (R)-NADPHX  (cytosol)
   Genes: k141_44_494 (can also be spontaneous)

6. NADPHX epimerase
   (R)-NADPHX <-> (S)-NADPHX  (cytosol)

7. NADPHX dehydratase
   ADP + (S)-NADPHX -> AMP + H+ + NADPH + Phosphate  (cytosol)

8. NADPH hydratase
   H2O + NADPH -> (S)-NADPHX  (cytosol)
   Genes: k141_44_494 (can also be spontaneous)